One subsystem of Clostridium_butyricum_strain_KNU-L09_SEED_model (Waschina/gapseqEval), a genome-scale metabolic model of Clostridium butyricum: 7 reactions and 6 genes.
The model file names no subsystems; reactions are grouped by the subsystem or pathway that their identifiers have in BiGG, VMH, KEGG or MetaCyc, so a group may be only a fragment of its pathway.

1. UDP N acetylmuramoyl L alanyl D glutamate L lysine gamma ligase ADP forming, EC 6.3.2.7
   ATP + L-Lysine + UDP-N-acetylmuramoyl-L-alanyl-D-glutamate ⇌ ADP + Phosphate + H+ + UDP-N-acetylmuramoyl-L-alanyl-D-glutamyl-L-lysine  (cytosol_0)
   Genes: fig|1492.48.peg.558

2. Undecaprenyl-diphosphate phosphohydrolase, EC 3.6.1.27
   H2O + Bactoprenyl diphosphate → Phosphate + 2 H+ + Undecaprenylphosphate  (cytosol_0)
   Genes: fig|1492.48.peg.1281 or fig|1492.48.peg.1538

3. UDPMurAcoyl L Ala D gamma Glu L Lys D Ala D Ala undecaprenyl phosphate phospho N acetylmuramoyl pentapeptide transferase, EC 2.7.8.13
   Undecaprenylphosphate + UDPMurAc(oyl-L-Ala-D-gamma-Glu-L-Lys-D-Ala-D-Ala) ⇌ UMP + MurAc(oyl-L-Ala-D-gamma-Glu-L-Lys-D-Ala-D-Ala)-diphospho- undecaprenol  (cytosol_0)
   Genes: fig|1492.48.peg.2443

4. UDP N acetylmuramoyl L alanyl gamma D glutamyl meso 2 6 diaminopimeloyl D alanyl D alanine undecaprenyl phosphate phospho N acetylmuramoyl pentapeptide transferase, EC 2.7.8.13
   Undecaprenylphosphate + UDP-N-acetylmuramoyl-L-alanyl-D-glutamyl-6-carboxy-L-lysyl-D-alanyl- D-alanine ⇌ UMP + Undecaprenyl-diphospho-N-acetylmuramoyl-L-alanyl-D-glutamyl-meso-2-6-diaminopimeloyl-D-alanyl-D-alanine  (cytosol_0)
   Genes: fig|1492.48.peg.2443

5. UDP N acetyl D glucosamine undecaprenyl diphospho N acetylmuramoyl L alanyl gamma D glutamyl meso 2 6 diaminopimeloyl D alanyl D alanine 4 beta N acetylglucosaminlytransferase, EC 2.4.1.227
   UDP-N-acetylglucosamine + Undecaprenyl-diphospho-N-acetylmuramoyl-L-alanyl-D-glutamyl-meso-2-6-diaminopimeloyl-D-alanyl-D-alanine ⇌ UDP + Undecaprenyl-diphospho-N-acetylmuramoyl--N-acetylglucosamine-L-ala-D-glu-meso-2-6-diaminopimeloyl-D-ala-D-ala  (cytosol_0)
   Genes: fig|1492.48.peg.897

6. UDP N acetyl D glucosamine N acetyl alpha D muramyloyl L Ala gamma D Glu L Lys D Ala D Ala diphosphoundecaprenol 4 beta N acetylglucosaminlytransferase, EC 2.4.1.227
   UDP-N-acetylglucosamine + MurAc(oyl-L-Ala-D-gamma-Glu-L-Lys-D-Ala-D-Ala)-diphospho- undecaprenol ⇌ UDP + Undecaprenyl-diphospho-N-acetylmuramoyl-(N-acetylglucosamine)-L-alanyl-gamma-D-glutamyl-L-lysyl-D-alanyl-D-alanine  (cytosol_0)
   Genes: fig|1492.48.peg.897

7. Undecaprenyl diphospho N acetylmuramoyl N acetylglucosamine L alanyl gamma D glutamyl L lysyl D alanyl D alanine ammonia ligase ADP forming, EC 6.3.5.-
   ATP + NH3 + Undecaprenyl-diphospho-N-acetylmuramoyl-(N-acetylglucosamine)-L-alanyl-gamma-D-glutamyl-L-lysyl-D-alanyl-D-alanine → ADP + Phosphate + H+ + Undecaprenyl-diphospho-N-acetylmuramoyl-(N-acetylglucosamine)-L-alanyl-D-isoglutaminyl-L-lysyl-D-alanyl-D-alanine  (cytosol_0)
   Genes: fig|1492.48.peg.1215

Subsystem: Peptidoglycan biosynthesis